Model Exported from COBRA Toolbox (emilpaulitz/PCM), a genome-scale metabolic model of an organism or community that the file does not name: subsystems with one or two reactions (part 2 of 2)

MetaCyc:UDP-alpha-D-xylose biosynthesis
1. UDP-D-glucuronate carboxy-lyase (UDP-D-xylose-forming) (R01384)
   UDP-glucuronate => UDP-D-xylose + CO2, carbon dioxide  (chloroplast)
   Note: Evidence and GPR from Uniprot or BRENDA

MetaCyc:UDP-alpha-D-galacturonate biosynthesis I (from UDP-D-glucuronate)
1. UDP-glucuronate 4-epimerase (R01385)
   UDP-glucuronate => UDP-D-galacturonate  (chloroplast)
   Note: Evidence and GPR from Uniprot or BRENDA
2. UDP-glucuronate 4-epimerase (reversible) (R01385_REV)
   UDP-D-galacturonate => UDP-glucuronate  (chloroplast)
   Note: Evidence and GPR from Uniprot or BRENDA

MetaCyc:S-methyl-5'-thioadenosine degradation I
1. methylthioadenosine methylthioribohydrolase (R01401)
   H2O, water + 5'-Methylthioadenosine => Adenine + 5-Methylthio-D-ribose  (chloroplast)
   Note: Evidence and GPR from Uniprot or BRENDA
2. ATP:S5-methyl-5-thio-D-ribose 1-phosphotransferase (R04143)
   Adenosine 5-triphosphate + H+, proton + 5-Methylthio-D-ribose => Adenosine 5-diphosphate + S-Methyl-5-thio-D-ribose 1-phosphate  (chloroplast)
   Note: Evidence and GPR from Uniprot or BRENDA

MetaCyc:phosphatidylethanolamine biosynthesis II
1. ATP:ethanolamine O-phosphotransferase (R01468)
   Adenosine 5-triphosphate + H+, proton + Ethanolamine => Adenosine 5-diphosphate + Ethanolamine phosphate  (chloroplast)
   Note: Evidence and GPR from Uniprot or BRENDA

MetaCyc:UDP-beta-L-arabinose biosynthesis I (from UDP-alpha-D-xylose)
1. UDP-L-arabinose 4-epimerase (R01473)
   UDP-L-arabinose => UDP-D-xylose  (chloroplast)
   Note: Evidence and GPR from Uniprot or BRENDA
2. UDP-L-arabinose 4-epimerase (reversible) (R01473_REV)
   UDP-D-xylose => UDP-L-arabinose  (chloroplast)
   Note: Evidence and GPR from Uniprot or BRENDA

MetaCyc:UDP-alpha-D-glucuronate biosynthesis (from myo-inositol)
1. ATP:D-glucuronate 1-phosphotransferase (R01476)
   Adenosine 5-triphosphate + H+, proton + D-Glucuronate => Adenosine 5-diphosphate + D-Glucuronate 1-phosphate  (chloroplast)
   Note: Evidence and GPR from Uniprot or BRENDA

MetaCyc:beta-alanine biosynthesis II
1. 3-hydroxypropanoate:NAD+ oxidoreductase (R01608)
   3-Hydroxypropanoate + NAD+ => NADH + H+, proton + 3-Oxopropanoate  (chloroplast)
   Note: Evidence and GPR from Uniprot or BRENDA
2. 3-hydroxypropanoate:NAD+ oxidoreductase (reversible) (R01608_REV)
   NADH + H+, proton + 3-Oxopropanoate => 3-Hydroxypropanoate + NAD+  (chloroplast)
   Note: Evidence and GPR from Uniprot or BRENDA

MetaCyc:guanosine deoxyribonucleotides de novo biosynthesis I
1. ATP:dGDP phosphotransferase (R01857)
   Adenosine 5-triphosphate + H+, proton + dGDP => Adenosine 5-diphosphate + dGTP  (chloroplast)
   Genes: ATYo_0_5G61860

MetaCyc:pyrimidine ribonucleosides salvage I
1. cytidine aminohydrolase (R01878)
   H2O, water + H+, proton + Cytidine => Uridine + Ammonia  (chloroplast)
   Note: Evidence and GPR from Uniprot or BRENDA

MetaCyc:pyrimidine ribonucleosides salvage II
1. cytidine aminohydrolase (R01878)
   H2O, water + H+, proton + Cytidine => Uridine + Ammonia  (chloroplast)
   Note: Evidence and GPR from Uniprot or BRENDA

Diterpenoid biosynthesis
1. ent-copalyl-diphosphate lyase (R02068)
   3 H+, proton + Geranylgeranyl_diphosphate => ent-Copalyl diphosphate  (chloroplast)
   Genes: ATYo_0_4G12990
   Note: Imported from aragem model, gpr from Uniprot

MetaCyc:ent-kaurene biosynthesis I
1. ent-copalyl-diphosphate lyase (R02068)
   3 H+, proton + Geranylgeranyl_diphosphate => ent-Copalyl diphosphate  (chloroplast)
   Genes: ATYo_0_4G12990
   Note: Imported from aragem model, gpr from Uniprot

MetaCyc:pyrimidine deoxyribonucleotides dephosphorylation
1. dUTP nucleotidohydrolase (R02100)
   H2O, water + H+, proton + dUTP => Diphosphate, Pyrophosphate + dUMP  (chloroplast)
   Note: Evidence and GPR from Uniprot or BRENDA

MetaCyc:cinnamate esters biosynthesis
1. UDPglucose:trans-cinnamate beta-D-glucosyltransferase (R02256)
   UDP-Glucose + trans-Cinnamate => Uridine diphosphate + H+, proton + trans-Cinnamoyl beta-D-glucoside  (chloroplast)
   Note: Evidence and GPR from Uniprot or BRENDA

Steroid hormone biosynthesis
1. estradiol-17beta:NADP+ 17-oxidoreductase (R02353)
   NADP+ + Estradiol-17beta => NADPH + H+, proton + Estrone  (chloroplast)
   Note: Evidence and GPR from Uniprot or BRENDA
2. estradiol-17beta:NADP+ 17-oxidoreductase (reversible) (R02353_REV)
   NADPH + H+, proton + Estrone => NADP+ + Estradiol-17beta  (chloroplast)
   Note: Evidence and GPR from Uniprot or BRENDA

MetaCyc:allantoin degradation to ureidoglycolate I (urea producing)
1. (S)-allantoin amidohydrolase (R02425)
   H2O, water + (S)-Allantoin => Allantoate  (chloroplast)
   Note: Evidence and GPR from Uniprot or BRENDA
2. allantoate amidinohydrolase (R02422)
   H2O, water + Allantoate => Urea + (S)-Ureidoglycolate  (chloroplast)
   Note: Evidence and GPR from Uniprot or BRENDA

Sphingolipid metabolism
1. ATP:sphinganine 1-phosphotransferase (R02976)
   Adenosine 5-triphosphate + H+, proton + Sphinganine => Adenosine 5-diphosphate + Sphinganine 1-phosphate  (chloroplast)
   Note: Evidence and GPR from Uniprot or BRENDA
2. sphinganine-1-phosphate pamlmitaldehyde-lyase (R02464)
   Sphinganine 1-phosphate => Ethanolamine phosphate + Hexadecanal  (chloroplast)
   Note: Evidence and GPR from Uniprot or BRENDA

MetaCyc:phosphopantothenate biosynthesis I
1. (R)-pantoate:beta-alanine ligase (AMP-forming) (R02473)
   Adenosine 5-triphosphate + beta-Alanine + (R)-Pantoate => Adenosine 5-monophosphate + Diphosphate, Pyrophosphate + H+, proton + Pantothenate  (chloroplast)
   Note: Evidence and GPR from Uniprot or BRENDA

MetaCyc:pyrimidine deoxyribonucleosides salvage
1. deoxycytidine aminohydrolase (R02485)
   H2O, water + H+, proton + Deoxycytidine => Deoxyuridine + Ammonia  (chloroplast)
   Note: Evidence and GPR from Uniprot or BRENDA

MetaCyc:plastoquinol-9 biosynthesis I
1. 4-hydroxyphenylpyruvate:oxygen oxidoreductase (hydroxylating,decarboxylating); 1.13.11.27 (R02521)
   O2, oxygen + 3-(4-Hydroxyphenyl)pyruvate => Homogentisate + CO2, carbon dioxide  (chloroplast)
   Genes: At1g06570

MetaCyc:coniferin metabolism
1. coniferin beta-D-glucosidase (R02595)
   H2O, water + Coniferin => Glucose + Coniferyl alcohol  (chloroplast)
   Note: Evidence and GPR from Uniprot or BRENDA

Polyketide sugar unit biosynthesis
1. dTDP-4-dehydro-6-deoxy-alpha-D-glucose 3,5-epimerase; (R06514)
   dTDP-4-oxo-6-deoxy-D-glucose => dTDP-4-dehydro-beta-L-rhamnose  (chloroplast)
   Note: Evidence and GPR from Uniprot or BRENDA
2. dTDP-beta-L-rhamnose:NADP+ 4-oxidoreductase; (R02777)
   NADPH + H+, proton + dTDP-4-dehydro-beta-L-rhamnose => NADP+ + dTDP-L-rhamnose  (chloroplast)
   Note: Evidence and GPR from Uniprot or BRENDA

MetaCyc:siroheme biosynthesis
1. S-adenosyl-L-methionine:uroporphyrin-III C-methyltransferase (R02864)
   Sirohydrochlorin + Fe2+ => 2 H+, proton + Siroheme  (chloroplast)
   Genes: ATYo_0_1G46140
   Note: Imported from aragem model, gpr from Uniprot

MetaCyc:serotonin and melatonin biosynthesis II
1. acetyl-CoA:aralkylamine N-acetyltransferase (R02911)
   [FA0705] CoA 2:0 [Acetyl coenzyme A] + Serotonin => N-Acetylserotonin + CoA  (chloroplast)
   Genes: ATYo_0_1G38820
   Note: Imported from aragem model, gpr from Uniprot

MetaCyc:sphingolipid biosynthesis (plants)
1. ATP:sphinganine 1-phosphotransferase (R02976)
   Adenosine 5-triphosphate + H+, proton + Sphinganine => Adenosine 5-diphosphate + Sphinganine 1-phosphate  (chloroplast)
   Note: Evidence and GPR from Uniprot or BRENDA

MetaCyc:coenzyme A biosynthesis II (eukaryotic)
1. N-[(R)-4'-phosphopantothenoyl]-L-cysteine carboxy-lyase (R03269)
   (R)-4'-Phosphopantothenoyl-L-cysteine => Pantetheine 4'-phosphate + CO2, carbon dioxide  (chloroplast)
   Note: Evidence and GPR from Uniprot or BRENDA
2. ATP:pantetheine-4'-phosphate adenylyltransferase (R03035)
   Adenosine 5-triphosphate + H+, proton + Pantetheine 4'-phosphate => Diphosphate, Pyrophosphate + Dephospho-CoA  (chloroplast)
   Note: Evidence and GPR from Uniprot or BRENDA

MetaCyc:tetrahydrofolate biosynthesis I
1. (7,8-dihydropterin-6-yl)methyl diphosphate:4-aminobenzoate 2-amino-4-hydroxy-7,8-dihydropteridine-6-methenyltransferase (R03067)
   4-Aminobenzoate; p-ABA + 6-Hydroxymethyl-7,8-dihydropterin diphosphate => Diphosphate, Pyrophosphate + 3 H+, proton + Dihydropteroate  (chloroplast)
   Note: Evidence and GPR from Uniprot or BRENDA

MetaCyc:gallate biosynthesis
1. 3-dehydroquinate hydro-lyase (R03084), EC 4.2.1.10
   3-Dehydroquinate => H2O, water + 3-Dehydroshikimate  (chloroplast)
   Genes: ATYo_0_3G15620
2. 3-dehydroquinate hydro-lyase (reversible) (R03084_REV), EC 4.2.1.10
   H2O, water + 3-Dehydroshikimate => 3-Dehydroquinate  (chloroplast)
   Genes: ATYo_0_3G15620

MetaCyc:indole-3-acetate biosynthesis II
1. indole-3-acetamide amidohydrolase (R03096)
   H2O, water + H+, proton + (Indol-3-yl)acetamide => Indole-3-acetate + Ammonia  (chloroplast)
   Note: Evidence and GPR from Uniprot or BRENDA

MetaCyc:GDP-L-fucose biosynthesis II (from L-fucose)
1. ATP:L-fucose 1-phosphotransferase (R03161)
   Adenosine 5-triphosphate + H+, proton + L-Fucose => Adenosine 5-diphosphate + L-Fucose 1-phosphate  (chloroplast)
   Note: Evidence and GPR from Uniprot or BRENDA

MetaCyc:L-arginine degradation X (arginine monooxygenase pathway)
1. 4-guanidinobutanamide amidohydrolase (R03180)
   H2O, water + H+, proton + 4-Guanidinobutanamide => 4-Guanidinobutanoate + Ammonia  (chloroplast)
   Note: Evidence and GPR from Uniprot or BRENDA

MetaCyc:L-proline biosynthesis I (from L-glutamate)
1. (spontaneous) (R03314)
   L-glutamic => H2O, water + H+, proton + (S)-1-pyrroline-5-carboxylate  (chloroplast)
2. (spontaneous) (reversible) (R03314_REV)
   H2O, water + H+, proton + (S)-1-pyrroline-5-carboxylate => L-glutamic  (chloroplast)

MetaCyc:L-proline degradation I
1. (spontaneous) (R03314)
   L-glutamic => H2O, water + H+, proton + (S)-1-pyrroline-5-carboxylate  (chloroplast)
2. (spontaneous) (reversible) (R03314_REV)
   H2O, water + H+, proton + (S)-1-pyrroline-5-carboxylate => L-glutamic  (chloroplast)

MetaCyc:4-amino-2-methyl-5-diphosphomethylpyrimidine biosynthesis I
1. 5-amino-1-(5-phospho-D-ribosyl)imidazole formate-lyase (decarboxylating, 4-amino-2-methyl-5-phosphomethylpyrimidine-forming) (R03472)
   5-Aminoimidazole ribonucleotide + S-Adenosylmethionine => Formate + L-Methionine + H+, proton + CO + 4-Amino-2-methyl-5-(phosphooxymethyl)pyrimidine + 5'-Deoxyadenosine  (chloroplast)
   Genes: ATYo_0_2G28500
2. 5-amino-1-(5-phospho-D-ribosyl)imidazole formate-lyase (decarboxylating, 4-amino-2-methyl-5-phosphomethylpyrimidine-forming) (reversible) (R03472_REV)
   Formate + L-Methionine + H+, proton + CO + 4-Amino-2-methyl-5-(phosphooxymethyl)pyrimidine + 5'-Deoxyadenosine => 5-Aminoimidazole ribonucleotide + S-Adenosylmethionine  (chloroplast)
   Genes: ATYo_0_2G28500

MetaCyc:6-hydroxymethyl-dihydropterin diphosphate biosynthesis I
1. 7,8-dihydroneopterin glycolaldehyde-lyase [6-(hydroxymethyl)-7,8-dihydropterin-forming] (R03504)
   7,8-Dihydroneopterin => Glycolaldehyde + 6-(Hydroxymethyl)-7,8-dihydropterin  (chloroplast)
   Note: Evidence and GPR from Uniprot or BRENDA
2. 7,8-dihydroneopterin 3'-triphosphate diphosphohydrolase (R04638)
   H2O, water + 7,8-Dihydroneopterin 3'-triphosphate => Diphosphate, Pyrophosphate + 3 H+, proton + Dihydroneopterin phosphate  (chloroplast)
   Note: Evidence and GPR from Uniprot or BRENDA

MetaCyc:cyanide degradation
1. L-cysteine hydrogen-sulfide-lyase (adding HCN) (R03524)
   Cysteine + Hydrogen cyanide => H+, proton + 3-Cyano-L-alanine + Hydrosulfide  (chloroplast)
   Note: Evidence and GPR from Uniprot or BRENDA
2. L-cysteine hydrogen-sulfide-lyase (adding HCN) (reversible) (R03524_REV)
   H+, proton + 3-Cyano-L-alanine + Hydrosulfide => Cysteine + Hydrogen cyanide  (chloroplast)
   Note: Evidence and GPR from Uniprot or BRENDA

MetaCyc:seleno-amino acid biosynthesis (plants)
1. O3-Acetyl-L-serine acetate-lyase (adding hydrogen sulfide) (R03601), EC 2.5.1.47
   O-Acetyl-L-serine + Hydrogen selenide => Acetate + H+, proton + L-Selenocysteine  (chloroplast)
   Genes: ATYo_0_2G42170
2. 5-methyltetrahydropteroyltri-L-glutamate:L-selenohomocysteine Se-methyltransferase (R09365)
   5-Methyltetrahydropteroyltri-L-glutamate + Selenohomocysteine => Tetrahydropteroyltri-L-glutamate + L-Selenomethionine  (chloroplast)
   Genes: ATYo_0_5G28440

MetaCyc:phytochromobilin biosynthesis
1. (3Z)-phytochromobilin:ferredoxin oxidoreductase (R03678)
   4 H+, proton + 2 Reduced ferredoxin + Biliverdin => 2 Oxidized ferredoxin + (3Z)-Phytochromobilin  (chloroplast)
   Genes: ATYo_0_3G18040
   Note: Evidence and GPR from Uniprot or BRENDA

MetaCyc:beta-carotene biosynthesis
1. carotenoid beta-end group lyase (decyclizing) (R05341), EC 5.5.1.19
   Lycopene => gamma-carotene  (chloroplast)
2. carotenoid beta-end group lyase (decyclizing) (R03824), EC 5.5.1.19
   gamma-carotene => beta-Carotene  (chloroplast)

MetaCyc:D-sorbitol degradation I
1. ATP:D-fructose 6-phosphotransferase (R03920)
   Adenosine 5-triphosphate + H+, proton + beta-D-Fructose => Adenosine 5-diphosphate + D-Fructose 6-phosphate  (chloroplast)
   Genes: ATYo_0_1G59270
2. ATP:D-fructose 6-phosphotransferase (reversible) (R03920_REV)
   Adenosine 5-diphosphate + D-Fructose 6-phosphate => Adenosine 5-triphosphate + H+, proton + beta-D-Fructose  (chloroplast)
   Genes: ATYo_0_1G59270

Degradation of aromatic compounds
1. 2,4-dichlorophenol,NADPH:oxygen oxidoreductase(6-hydroxylating) (R03997)
   NADPH + O2, oxygen + H+, proton + 2,4-Dichlorophenol => H2O, water + NADP+ + 3,5-Dichlorocatechol  (chloroplast)
   Note: Evidence and GPR from Uniprot or BRENDA

MetaCyc:salidroside biosynthesis
1. 4-hydroxyphenylethanol:NAD+ oxidoreductase (R04304)
   NADH + H+, proton + 4-Hydroxyphenylacetaldehyde => 4-Hydroxyphenylethanol + NAD+  (chloroplast)
   Genes: ATYo_0_1G32840
   Note: Evidence and GPR from Uniprot or BRENDA

Steroid biosynthesis
1. S-adenosyl-L-methionine:zymosterol C-methyltransferase (R04427)
   Zymosterol + S-Adenosylmethionine => H+, proton + Fecosterol + Adenosylhomocysteine  (chloroplast)
   Note: Evidence and GPR from Uniprot or BRENDA
2. lanosterol D24-reductase (R05703)
   NADPH + H+, proton + 5alpha-Cholesta-7,24-dien-3beta-ol => NADP+ + Lathosterol  (chloroplast)
   Note: Evidence and GPR from Uniprot or BRENDA

Lipopolysaccharide biosynthesis
1. UDP-3-O-[(3R)-3-hydroxymyristoyl]-N-acetylglucosamine amidohydrolase (R04587)
   H2O, water + UDP-3-O-(3-hydroxytetradecanoyl)-N-acetylglucosamine => Acetate + H+, proton + UDP-3-O-(3-hydroxytetradecanoyl)-D-glucosamine  (chloroplast)
   Note: Evidence and GPR from Uniprot or BRENDA

MetaCyc:glycine betaine biosynthesis III (plants)
1. choline,reduced-ferredoxin:oxygen oxidoreductase (R05739)
   O2, oxygen + 2 H+, proton + Choline + 2 Reduced ferredoxin => H2O, water + 2 Oxidized ferredoxin + Betaine aldehyde hydrate  (chloroplast)
   Genes: ATYo_0_4G37300
   Note: Imported from aragem model, gpr from Uniprot

Anthocyanin biosynthesis
1. UDP-glucose:anthocyanidin 3-O-D-glucosyltransferase (R06535)
   UDP-Glucose + Cyanidin => Uridine diphosphate + H+, proton + Cyanidin 3-O-glucoside  (chloroplast)
   Note: Evidence and GPR from Uniprot or BRENDA

MetaCyc:anthocyanidin modification (Arabidopsis)
1. UDP-glucose:anthocyanidin 3-O-D-glucosyltransferase (R06535)
   UDP-Glucose + Cyanidin => Uridine diphosphate + H+, proton + Cyanidin 3-O-glucoside  (chloroplast)
   Note: Evidence and GPR from Uniprot or BRENDA

MetaCyc:violaxanthin, antheraxanthin and zeaxanthin interconversion
1. zeaxanthin,NADH:oxygen oxidoreductase (R06946), EC 1.14.15.21
   O2, oxygen + 2 H+, proton + 2 Reduced ferredoxin + Zeaxanthin => H2O, water + 2 Oxidized ferredoxin + Antheraxanthin  (chloroplast)
   Genes: ATYo_0_5G65650
2. zeaxanthin,NADH:oxygen oxidoreductase (R06947), EC 1.14.15.21
   O2, oxygen + 2 H+, proton + 2 Reduced ferredoxin + Antheraxanthin => H2O, water + 2 Oxidized ferredoxin + Violaxanthin  (chloroplast)
   Genes: ATYo_0_5G65650

MetaCyc:abscisic acid biosynthesis
1. 9'-cis-Neoxanthin:9-cis-epoxycarotenoid dioxygenase (R06952), EC 1.13.11.51
   O2, oxygen + 9'-cis-Neoxanthin => Xanthoxin + C25-Allenic-apo-aldehyde  (chloroplast)
   Genes: ATYo_0_3G23500
2. 9'-cis-Neoxanthin:9-cis-epoxycarotenoid dioxygenase (reversible) (R06952_REV), EC 1.13.11.51
   Xanthoxin + C25-Allenic-apo-aldehyde => O2, oxygen + 9'-cis-Neoxanthin  (chloroplast)
   Genes: ATYo_0_3G23500

MetaCyc:alpha-carotene biosynthesis
1. carotenoid psi-end group lyase (decyclizing); 5.5.1.18 (R06963)
   Lycopene => delta-Carotene  (chloroplast)
   Genes: ATYo_0_5G55720
2. carotenoid beta-end group lyase (decyclizing); 5.5.1.19 (R06962)
   delta-Carotene => alpha-Carotene  (chloroplast)

MetaCyc:lutein biosynthesis
1. carotenoid beta-end group lyase (decyclizing); 5.5.1.19 (R06962)
   delta-Carotene => alpha-Carotene  (chloroplast)

MetaCyc:1D-myo-inositol hexakisphosphate biosynthesis III (Spirodela polyrrhiza)
1. ATP:1D-myo-inositol 3-phosphotransferase; (R07279)
   Adenosine 5-triphosphate + H+, proton + myo-Inositol => Adenosine 5-diphosphate + 1D-myo-Inositol 3-phosphate  (chloroplast)
   Note: Evidence and GPR from Uniprot or BRENDA

MetaCyc:heme a biosynthesis
1. (2E,6E)-farnesyl-diphosphate:protoheme IX farnesyltranstransferase (R07411)
   H2O, water + Heme + 2 H+, proton + [PR010301] trans_trans-Farnesyl_diphosphate => Diphosphate, Pyrophosphate + Heme O  (chloroplast)
   Note: Evidence and GPR from Uniprot or BRENDA

MetaCyc:VTC2 cycle
1. GDP-beta-L-galactose:hexose 1-phosphate guanylyltransferase (R07678)
   D-Mannose 1-phosphate + GDP-L-galactose => GDP-mannose + beta-L-Galactose 1-phosphate  (chloroplast)
   Note: Evidence and GPR from Uniprot or BRENDA

MetaCyc:octaprenyl diphosphate biosynthesis
1. (2E,6E)-farnesyl-diphosphate:isopentenyl-diphosphate farnesyltranstransferase (adding 5 isopentenyl units) (R09248)
   3 H+, proton + 5 [PR0101] Isopentenyl_diphosphate + [PR010301] trans_trans-Farnesyl_diphosphate => 5 Diphosphate, Pyrophosphate + all-trans-Octaprenyl diphosphate  (chloroplast)
   Note: Evidence and GPR from Uniprot or BRENDA

MetaCyc:ascorbate glutathione cycle
1. L-ascorbate peroxidase (R09540_EXP_1), EC 1.11.1.11
   Hydrogen peroxide + 2 Ascorbate => 2 H2O, water + 2 Monodehydroascorbate  (chloroplast)
   Genes: ATYo_0_1G69700
2. L-ascorbate peroxidase (R09540_EXP_2), EC 1.11.1.11
   Hydrogen peroxide + 2 Ascorbate => 2 H2O, water + 2 Monodehydroascorbate  (chloroplast)
   Genes: ATYo_0_4G16120

MetaCyc:trans-lycopene biosynthesis II (oxygenic phototrophs and green sulfur bacteria)
1. 9,15,9'-tricis-zeta-carotene cis-trans-isomerase (R09655)
   9,15,9'-tricis-zeta-Carotene => 9,9'-dicis-zeta-Carotene  (chloroplast)
   Genes: ATYo_0_1G19920
2. 9,15,9'-tricis-zeta-carotene cis-trans-isomerase (reversible) (R09655_REV)
   9,9'-dicis-zeta-Carotene => 9,15,9'-tricis-zeta-Carotene  (chloroplast)
   Genes: ATYo_0_1G19920

MetaCyc:CO2 fixation into oxaloacetate (anaplerotic)
1. carbonate hydro-lyase (carbon-dioxide-forming) (R10092), EC 4.2.1.1
   H+, proton + Bicarbonate => H2O, water + CO2, carbon dioxide  (chloroplast)
   Genes: ATYo_0_3G10570
2. carbonate hydro-lyase (carbon-dioxide-forming) (reversible) (R10092_REV), EC 4.2.1.1
   H2O, water + CO2, carbon dioxide => H+, proton + Bicarbonate  (chloroplast)
   Genes: ATYo_0_3G10570

Sesquiterpenoid and triterpenoid biosynthesis
1. (2E,6E)-farnesol:NAD+ 1-oxidoreductase (R10412)
   (2E,6E)-Farnesol + NAD+ => NADH + H+, proton + 2-trans,6-trans-Farnesal  (chloroplast)
   Note: Evidence and GPR from Uniprot or BRENDA

MetaCyc:vitamin E biosynthesis (tocotrienols)
1. S-adenosyl-L-methionine:6-geranylgeranyl-2-methylbenzene-1,4-diol C3-methyltransferase (R10710)
   6-Geranylgeranyl-2-methylbenzene-1,4-diol + S-Adenosylmethionine => H+, proton + 6-Geranylgeranyl-2,3-dimethylbenzene-1,4-diol + Adenosylhomocysteine  (chloroplast)
   Genes: ATYo_0_3G57930
2. S-adenosyl-L-methionine:6-geranylgeranyl-2-methylbenzene-1,4-diol C3-methyltransferase (reversible) (R10710_REV)
   H+, proton + 6-Geranylgeranyl-2,3-dimethylbenzene-1,4-diol + Adenosylhomocysteine => 6-Geranylgeranyl-2-methylbenzene-1,4-diol + S-Adenosylmethionine  (chloroplast)
   Genes: ATYo_0_3G57930

Flavonoid biosynthesis
1. UDP-alpha-D-glucose:phloretin 2'-O-D-glucosyltransferase (R12088)
   UDP-Glucose + Phloretin => Uridine diphosphate + H+, proton + Phlorizin  (chloroplast)
   Note: Evidence and GPR from Uniprot or BRENDA

MetaCyc:fructose 2,6-bisphosphate biosynthesis
1. ATP:D-fructose-6-phosphate 2-phosphotransferase (R13202)
   Adenosine 5-triphosphate + H+, proton + D-Fructose 6-phosphate => Adenosine 5-diphosphate + beta-D-Fructose 2,6-bisphosphate  (chloroplast)
   Note: Evidence and GPR from Uniprot or BRENDA

ADN salvage
1. Ribokinase (RibK_h), EC 2.7.1.15
   Adenosine 5-triphosphate + D-Ribose => Adenosine 5-diphosphate + H+, proton + D-Ribose 5-phosphate  (chloroplast)
   Genes: ATYo_0_1G26150

MetaCyc:sulfoquinovosyl diacylglycerol biosynthesis
1. UDP-sulfoquinovose synthase (SQD1), EC 3.13.1.1
   UDP-Glucose + H+, proton + Sulfite => H2O, water + UDP-6-sulfoquinovose  (chloroplast)
   Genes: ATYo_0_4G40450

MetaCyc:UDP-alpha-D-galactose biosynthesis
1. UDPG epimerase (UGE_h), EC 5.1.3.2
   UDP-Glucose => UDP-alpha-D-galactose  (chloroplast)
   Genes: ATYo_0_2G37520
2. UDPG epimerase (reversible) (UGE_h_REV), EC 5.1.3.2
   UDP-alpha-D-galactose => UDP-Glucose  (chloroplast)
   Genes: ATYo_0_2G37520

UDP-galactose synthesis
1. UDPG epimerase (UGE_h), EC 5.1.3.2
   UDP-Glucose => UDP-alpha-D-galactose  (chloroplast)
   Genes: ATYo_0_2G37520
2. UDPG epimerase (reversible) (UGE_h_REV), EC 5.1.3.2
   UDP-alpha-D-galactose => UDP-Glucose  (chloroplast)
   Genes: ATYo_0_2G37520